One subsystem of Mtu_iNJ661 (opencobra/cobratoolbox), a genome-scale metabolic model of Mycobacterium tuberculosis H37Rv: 19 reactions and 29 genes.

1. pyruvate carboxylase, EC 6.4.1.1
   ATP + Bicarbonate + Pyruvate → ADP + H + Oxaloacetate + Phosphate  (cytosol)
   Genes: dut [Rv2697c] or pca [Rv2967c]

2. Citrate lyase reversible
   Citrate ⇌ Acetate + Oxaloacetate  (cytosol)
   Genes: citE [Rv2498c] or Rv2075c

3. citrate synthase, EC 2.3.3.1, 2.3.3.16, 2.3.3.3
   Acetyl_CoA + H2O + Oxaloacetate → Citrate + Coenzyme_A + H  (cytosol)
   Genes: citA [Rv0889c] or gltA2 [Rv0896] or prpC [Rv1131]

4. aconitase, EC 4.2.1.3
   Citrate ⇌ Isocitrate  (cytosol)
   Genes: acn [Rv1475c]

5. isocitrate dehydrogenase NADP
   Isocitrate + NADP+ → 2_Oxoglutarate + CO2 + Nicotinamide adenine dinucleotide phosphate reduced  (cytosol)
   Genes: icd1 [Rv3339c] or icd2 [Rv0066c]

6. 2 oxoglutarate decarboxylase, EC 4.1.1.71
   2_Oxoglutarate + H → CO2 + Succinic_semialdehyde  (cytosol)
   Genes: Rv1248c

7. oxoglutarate dehydrogenase dihydrolipoamide S succinyltransferase, EC 2.3.1.61
   Coenzyme_A + S_Succinyldihydrolipoamide → Dihydrolipoamide + Succinyl_CoA  (cytosol)
   Genes: dlaT [Rv2215]

8. pyruvate dehydrogenase dihydrolipoamide dehydrogenase
   Dihydrolipoamide + NAD+ → H + Lipoamide + Nicotinamide adenine dinucleotide reduced  (cytosol)
   Genes: lpdC [Rv0462] or Rv0843

9. succinyl CoA synthetase ADP forming, EC 6.2.1.5
   ATP + Coenzyme_A + Succinate ⇌ ADP + Phosphate + Succinyl_CoA  (cytosol)
   Genes: sucC [Rv0951] and sucD [Rv0952]

10. malate dehydrogenase, EC 1.1.1.299, 1.1.1.37
   L_Malate + NAD+ ⇌ H + Nicotinamide adenine dinucleotide reduced + Oxaloacetate  (cytosol)
   Genes: mdh [Rv1240]

11. phosphoenolpyruvate carboxykinase GTP, EC 4.1.1.32
   GTP + Oxaloacetate ⇌ CO2 + GDP + Phosphoenolpyruvate  (cytosol)
   Genes: pckA [Rv0211]

12. phosphoenolpyruvate carboxykinase
   ATP + Oxaloacetate ⇌ ADP + CO2 + Phosphoenolpyruvate  (cytosol)
   Genes: pckA [Rv0211]

13. fumarate reductase, EC 1.3.5.1
   FADH2 + Fumarate → FAD + Succinate  (cytosol)
   Genes: frdA [Rv1552] and frdB [Rv1553] and frdC [Rv1554] and frdD [Rv1555]

14. fumarate reductase, EC 1.3.99.1
   Fumarate + Menaquinol_6 ⇌ Menaquinone_6 + Succinate  (cytosol)
   Genes: frdA [Rv1552] and frdB [Rv1553] and frdC [Rv1554] and frdD [Rv1555]

15. Propanoyl CoA succinate CoA transferase, EC 2.8.3.1
   Propanoyl_CoA + Succinate → Propionate n C30 + Succinyl_CoA  (cytosol)

16. succinate dehydrogenase
   FAD + Succinate → FADH2 + Fumarate  (cytosol)
   Genes: (sdhC [Rv3316] and sdhD [Rv3317] and sdhA [Rv3318] and sdhB [Rv3319]) or (Rv0247c and sdhC [Rv3316] and sdhD [Rv3317] and sdhA [Rv3318]) or (Rv0248c and sdhC [Rv3316] and sdhD [Rv3317] and sdhA [Rv3318])

17. fumarate reductase
   Fumarate + Menaquinol_8 → Menaquinone_8 + Succinate  (cytosol)
   Genes: (sdhC [Rv3316] and sdhD [Rv3317] and sdhA [Rv3318] and sdhB [Rv3319]) or (Rv0247c and sdhC [Rv3316] and sdhD [Rv3317] and sdhA [Rv3318]) or (Rv0248c and sdhC [Rv3316] and sdhD [Rv3317] and sdhA [Rv3318])

18. fumarate reductase, EC 1.3.99.1
   2 Demethylmenaquinol 8 + Fumarate → 2 Demethylmenaquinone 8 + Succinate  (cytosol)
   Genes: (sdhC [Rv3316] and sdhD [Rv3317] and sdhA [Rv3318] and sdhB [Rv3319]) or (Rv0247c and sdhC [Rv3316] and sdhD [Rv3317] and sdhA [Rv3318]) or (Rv0248c and sdhC [Rv3316] and sdhD [Rv3317] and sdhA [Rv3318])

19. fumarase, EC 4.2.1.2
   Fumarate + H2O ⇌ L_Malate  (cytosol)
   Genes: fum [Rv1098c]

Genes: acn, dlaT, citE, Rv2075c, citA, gltA2, prpC, frdA, frdB, frdC, frdD, sdhC, sdhD, sdhA, sdhB, Rv0247c, Rv0248c, fum, icd1, icd2, mdh, Rv1248c, dut, pca, lpdC, Rv0843, pckA, sucC, sucD

Subsystem: Citric Acid Cycle